One subsystem of PlantCoreMetabolism v1.3.0 (ljs1002/Cannell-et-al-Marchantia-carbon-conversion-efficiency), a genome-scale metabolic model of an organism or community that the file does not name: 6 reactions.

- 0.45 H+ + GLC-1-P + 0.9 ATP + 0.1 aATP → 0.55 PPi + 0.45 bPPI + ADP-D-GLUCOSE in the plastid. GLUC1PADENYLTRANS-RXN:Glucose-1-phosphate adenylyltransferase (EC 2.7.7.27), no gene assigned.
- ADP-D-GLUCOSE → 0.2 aADP + 0.8 H+ + 0.8 ADP + STARCH in the plastid. GLYCOGENSYN-RXN:Starch (bacterial glycogen) synthase (EC 2.4.1.21), no gene assigned.
- GLC-1-P ⇌ GLC-6-P in the plastid. PHOSPHOGLUCMUT-RXN:|Phosphoglucomutase| (EC 5.4.2.2), no gene assigned.
- GLC-6-P ⇌ FRUCTOSE-6P in the plastid. PGLUCISOM-RXN:Glucose-6-phosphate isomerase (EC 5.3.1.9), no gene assigned.
- GLC-1-P ⇌ GLC-6-P in the cytoplasm. PHOSPHOGLUCMUT-RXN:|Phosphoglucomutase| (EC 5.4.2.2), no gene assigned.
- GLC-6-P ⇌ FRUCTOSE-6P in the cytoplasm. PGLUCISOM-RXN:Glucose-6-phosphate isomerase (EC 5.3.1.9), no gene assigned.

Subsystem: starch biosynthesis